Lactobacillus delbrueckii subsp. sunkii strain JCM 17838 (Tjmoutinho/Lactobacillus): Arginine and proline metabolism
Organism: Lactobacillus delbrueckii subsp. allosunkii
15 reactions and 10 genes.
The model file names no subsystems; reactions are grouped by the subsystem or pathway that their identifiers have in BiGG, VMH, KEGG or MetaCyc, so a group may be only a fragment of its pathway.

reaction | equation | compartment | EC | gene rule | PMID
rxn00179_c: ATP:L-glutamate 5-phosphotransferase | ATP + L-Glutamate <=> ADP + L-Glutamyl 5-phosphate | cytosol | 2.7.2.11 | 1050107_._4_._peg_._756 | -
rxn02373_c: L-glutamate-5-semialdehyde:NADP+ 5-oxidoreductase (phosphorylating) | NADPH + H+ + L-Glutamyl 5-phosphate => NADP + Phosphate + L-Glutamate5-semialdehyde | cytosol | 1.2.1.41 | 1050107_._4_._peg_._755 | -
rxn02374_c: L-glutamate 5-semialdehyde dehydratase (spontaneous) | L-Glutamate5-semialdehyde => H2O + H+ + 1-Pyrroline-5-carboxylate | cytosol | - | - | -
rxn00931_c: L-Proline:NADP+ 5-oxidoreductase | NADP + L-Proline <=> NADPH + 2 H+ + 1-Pyrroline-5-carboxylate | cytosol | 1.5.1.2 | 1050107_._4_._peg_._754 | -
rxn00929_c: L-Proline:NAD+ 5-oxidoreductase | NAD + L-Proline <=> NADH + 2 H+ + 1-Pyrroline-5-carboxylate | cytosol | 1.5.1.2 | 1050107_._4_._peg_._754 | -
rxn00467_c: L-Ornithine:2-oxo-acid aminotransferase | L-Glutamate + L-Glutamate5-semialdehyde => 2-Oxoglutarate + Ornithine | cytosol | 2.6.1.13 | - | -
rxn00470_c: L-ornithine carboxy-lyase (putrescine-forming) | Ornithine + H+ => CO2 + Putrescine | cytosol | 4.1.1.17 | 1050107_._4_._peg_._505 or 1050107_._4_._peg_._1129 | -
rxn01019_c: Carbamoyl-phosphate:L-ornithine carbamoyltransferase | Ornithine + Carbamoylphosphate => Phosphate + H+ + Citrulline | cytosol | 2.1.3.3 | 1050107_._4_._peg_._1608 | -
rxn02090_c: Creatinine iminohydrolase | H2O + H+ + Creatinine <=> NH3 + N-Methylhydantoin | cytosol | 3.5.4.1, 3.5.4.21 | 1050107_._4_._peg_._1856 | -
rxn01635_c: 1-Pyrroline-4-hydroxy-2-carboxylate aminohydrolase (decyclizing) | NH3 + 2,5-Dioxopentanoate => H2O + H+ + 1-Pyrroline-4-hydroxy-2-carboxylate | cytosol | 3.5.4.22 | 1050107_._4_._peg_._1858 | -
rxn05127_c: gamma-glutamyl-gamma aminobutyric acid dehydrogenase | H2O + NADP + gamma-glutamyl-gamma-butyraldehyde => NADPH + 2 H+ + gamma-Glutamyl-GABA | cytosol | 1.2.1.- | 1050107_._4_._peg_._1199 | -
rxn00395_c: L-Arginine iminohydrolase | H2O + L-Arginine => NH3 + Citrulline | cytosol | 3.5.3.6 | 1050107_._4_._peg_._1606 or 1050107_._4_._peg_._1606 | -
rxn01851_c: 4-aminobutanal:NAD+ 1-oxidoreductase | H2O + NAD + 4-Aminobutanal => NADH + 2 H+ + GABA | cytosol | 1.2.1.-, 1.2.1.19, 1.2.1.3 | 1050107_._4_._peg_._1199 | -
rxn05126_c: rxn05126 | H2O + NAD + gamma-glutamyl-gamma-butyraldehyde => NADH + 2 H+ + gamma-Glutamyl-GABA | cytosol | 1.2.1.- | 1050107_._4_._peg_._1199 | -
rxn02927_c: N2-succinyl-L-arginine iminohydrolase (decarboxylating) | 2 H2O + 2 H+ + N2-Succinyl-L-arginine => CO2 + 2 NH3 + N2-Succinyl-L-ornithine | cytosol | 2.6.1.69, 3.5.3.23 | 1050107_._4_._peg_._1606 | -